Cardiolipin Biosynthesis CL(i-12:0/i-19:0/i-19:0/25:0) (SMP0471096)

Organism: Homo sapiens
Category: Metabolite Pathway / Metabolic

Description:
Cardiolipin (CL) is an important component of the inner mitochondrial membrane where it constitutes about 20% of the total lipid composition. It is essential for the optimal function of numerous enzymes that are involved in mitochondrial energy metabolism (Wikipedia). Cardiolipin biosynthesis occurs mainly in the mitochondria, but there also exists an alternative synthesis route for CDP-diacylglycerol that takes place in the endoplasmic reticulum. This second route may supplement this pathway. All membrane-localized enzymes are coloured dark green in the image. First, dihydroxyacetone phosphate (or glycerone phosphate) from glycolysis is used by the cytosolic enzyme glycerol-3-phosphate dehydrogenase [NAD(+)] to synthesize sn-glycerol 3-phosphate. Second, the mitochondrial outer membrane enzyme glycerol-3-phosphate acyltransferase esterifies an acyl-group to the sn-1 position of sn-glycerol 3-phosphate to form 1-acyl-sn-glycerol 3-phosphate (lysophosphatidic acid or LPA). Third, the enzyme 1-acyl-sn-glycerol-3-phosphate acyltransferase converts LPA into phosphatidic acid (PA or 1,2-diacyl-sn-glycerol 3-phosphate) by esterifying an acyl-group to the sn-2 position of the glycerol backbone. PA is then transferred to the inner mitochondrial membrane to continue cardiolipin synthesis. Fourth, magnesium-dependent phosphatidate cytidylyltransferase catalyzes the conversion of PA into CDP-diacylglycerol. Fifth, CDP-diacylglycerol--glycerol-3-phosphate 3-phosphatidyltransferase synthesizes phosphatidylglycerophosphate (PGP). Sixth, phosphatidylglycerophosphatase and protein-tyrosine phosphatase dephosphorylates PGP to form phosphatidylglycerol (PG). Last, cardiolipin synthase catalyzes the synthesis of cardiolipin by transferring a phosphatidyl group from a second CDP-diacylglycerol to PG. It requires a divalent metal cation cofactor.

References:
PMID 16678169, PMID 21173190, PMID 22409430, PMID 16460752, PMID 24549054, PMID 7772607, PMID 14702039, PMID 17974005